495.31 (emmamglass/Bacterial_Pathogens_GENRE_Database): Pyrimidine metabolism
Organism: Neisseria elongata
52 reactions and 64 genes.
The model file names no subsystems; reactions are grouped by the subsystem or pathway that their identifiers have in BiGG, VMH, KEGG or MetaCyc, so a group may be only a fragment of its pathway.
The model names genes by KEGG entries, such as nel:NELON_02575. These are probably homologs, not this organism's own genes.

1. CARBPSYN-RXN, EC 6.3.5.5
   L-Glutamine + H2CO3 + H2O + 2 ATP → Phosphate + L-Glutamate + Carbamoylphosphate + 2 ADP + 2 H+  (cytosol)
   Genes: nel:NELON_02575 or haxi:HAALTHF_04080n or nmj:NM96_08635

2. ASPCARBTRANS-RXN, EC 2.1.3.2
   L-Aspartate + Carbamoylphosphate → Phosphate + H+ + N-Carbamoyl-L-aspartate  (cytosol)
   Genes: nel:NELON_01175 or nel:NELON_01180

3. Dihydroorotase, EC 3.5.2.3
   N-Carbamoyl-L-aspartate + H+ ⇌ H2O + S-Dihydroorotate  (cytosol)
   Genes: nel:NELON_09840

4. (S)-Dihydroorotate:Nad+ Oxidoreductase, EC 1.3.1.14, 1.3.3.2
   S-Dihydroorotate + NAD ⇌ Orotate + NADH + H+  (cytosol)
   Genes: barc:AOA65_0471

5. OPRT, EC 2.4.2.10
   PPi + H+ + Orotidylic acid ⇌ PRPP + Orotate  (cytosol)
   Genes: nel:NELON_09085

6. UMP diphosphorylase, EC 2.4.2.9
   Uracil + PRPP → PPi + H+ + UMP  (cytosol)
   Genes: nel:NELON_04100

7. Rxnqt-4150, EC 3.1.3.5
   UMP + H2O → Uridine + Phosphate  (cytosol)
   Genes: grc:GI584_21575 or nel:NELON_09775 or hip:CGSHiEE_04680 or nel:NELON_05610 or bih:BIP78_1623

8. Cytidine Deaminase, EC 3.5.4.5
   H2O + H+ + Cytidine ⇌ NH3 + Uridine  (cytosol)
   Genes: dau:Daud_2046

9. Ump Kinase, EC 2.7.4.14, 2.7.4.22, 2.7.4.4
   ATP + H+ + UMP ⇌ ADP + UDP  (cytosol)
   Genes: nel:NELON_04775 or nel:NELON_01675

10. (S)-dihydroorotate:quinone oxidoreductase, EC 1.3.5.2
   Chinone + S-Dihydroorotate ⇌ Quinol + Orotate  (cytosol)
   Genes: nel:NELON_11470

11. 5'-Nucleotidase (Dcmp), EC 3.1.3.-, 3.1.3.5
   dCMP + H2O → Deoxycytidine + Phosphate  (cytosol)
   Genes: grc:GI584_21575 or nel:NELON_09775 or hip:CGSHiEE_04680 or nel:NELON_05610 or bih:BIP78_1623

12. Deoxycytidine aminohydrolase, EC 3.5.4.14, 3.5.4.5
   H2O + H+ + Deoxycytidine ⇌ NH3 + Deoxyuridine  (cytosol)
   Genes: dau:Daud_2046

13. 2',3'-Cyclic UMP 3'-nucleotidohydrolase, EC 3.1.4.16
   2',3'-Cyclic UMP + H2O ⇌ 3'-UMP + H+  (cytosol)
   Genes: grc:GI584_21575 or pjd:Pjdr2_5940

14. 3'-nucleotidase (3'-UMP), EC 3.1.3.6
   H2O + 3'-UMP → Phosphate + Uridine  (cytosol)
   Genes: grc:GI584_21575 or pjd:Pjdr2_5940

15. Cytidine-5'-Monophosphate Phosphohydrolase, EC 3.1.3.5, 3.1.3.91
   CMP + H2O → Cytidine + Phosphate  (cytosol)
   Genes: grc:GI584_21575 or nel:NELON_09775 or hip:CGSHiEE_04680 or nel:NELON_05610 or bih:BIP78_1623

16. 2',3'-Cyclic CMP 3'-nucleotidohydrolase, EC 3.1.4.16
   2',3'-Cyclic CMP + H2O ⇌ 3'-CMP + H+  (cytosol)
   Genes: grc:GI584_21575 or pjd:Pjdr2_5940

17. 3'-nucleotidase (3'-cMP), EC 3.1.3.6
   H2O + 3'-CMP → Phosphate + Cytidine  (cytosol)
   Genes: grc:GI584_21575 or pjd:Pjdr2_5940

18. Cytidylate Kinase, EC 2.7.4.14, 2.7.4.25
   ATP + CMP + H+ ⇌ ADP + CDP  (cytosol)
   Genes: nel:NELON_04775

19. 2'-Deoxycytidine diphosphate:oxidized-thioredoxin 2'-oxidoreductase, EC 1.17.4.1
   CDP + trdrd ⇌ dCDP + H2O + trdox  (cytosol)
   Genes: nel:NELON_03940 or nel:NELON_03950

20. Cytidylate Kinase, EC 2.7.4.14, 2.7.4.25
   ATP + H+ + dCMP ⇌ ADP + dCDP  (cytosol)
   Genes: nel:NELON_04775

21. Dcdp Phosphotransferase, EC 2.7.4.6
   ATP + dCDP ⇌ ADP + dCTP  (cytosol)
   Genes: nel:NELON_04795

22. Dctp Deaminase, EC 3.5.4.13
   H2O + H+ + dCTP ⇌ NH3 + dUTP  (cytosol)
   Genes: nel:NELON_06910

23. Dutp Pyrophosphatase, EC 3.6.1.19, 3.6.1.23
   dUTP + H2O → dUMP + PPi + 2 H+  (cytosol)
   Genes: nel:NELON_08020 or nel:NELON_06675 or gct:GC56T3_0826

24. 5'-Nucleotidase (Dump), EC 3.1.3.5
   H2O + dUMP → Deoxyuridine + Phosphate  (cytosol)
   Genes: grc:GI584_21575 or nel:NELON_09775 or hip:CGSHiEE_04680 or nel:NELON_05610 or bih:BIP78_1623

25. ATP:dUMP phosphotransferase, EC 2.7.4.4, 2.7.4.9
   ATP + H+ + dUMP ⇌ ADP + dUDP  (cytosol)
   Genes: nel:NELON_08085

26. 2'-Deoxyuridine 5'-diphosphate:oxidized-thioredoxin, EC 1.17.4.1
   UDP + trdrd ⇌ H2O + dUDP + trdox  (cytosol)
   Genes: nel:NELON_03940 or nel:NELON_03950

27. Dudp Phosphotransferase, EC 2.7.4.6
   ATP + dUDP ⇌ ADP + dUTP  (cytosol)
   Genes: nel:NELON_04795

28. Thioredoxin Reductase (Nadph), EC 1.6.4.5, 1.8.1.9
   NADPH + H+ + trdox ⇌ NADP + trdrd  (cytosol)
   Genes: ipo:Ilyop_2474 or hjt:DVR14_15190 or nel:NELON_05555 or psim:KR76_26690

29. 5,10-Methylenetetrahydrofolate:dUMP C-methyltransferase, EC 2.1.1.45
   5-10-Methylenetetrahydrofolate + dUMP → dTMP + Dihydrofolate  (cytosol)
   Genes: nel:NELON_03485

30. 5'-nucleotidase (dTMP), EC 3.1.3.35, 3.1.3.5
   dTMP + H2O → Thymidine + Phosphate  (cytosol)
   Genes: grc:GI584_21575 or nel:NELON_09775 or hip:CGSHiEE_04680 or nel:NELON_05610 or bih:BIP78_1623

31. Thymidylate Kinase, EC 2.7.4.12, 2.7.4.13, 2.7.4.9
   ATP + H+ + dTMP ⇌ dTDP + ADP  (cytosol)
   Genes: nel:NELON_08085

32. Dtdp Phosphotransferase, EC 2.7.4.6
   ATP + dTDP ⇌ ADP + TTP  (cytosol)
   Genes: nel:NELON_04795

33. ATP:CDP phosphotransferase, EC 2.7.4.6
   ATP + CDP ⇌ ADP + CTP  (cytosol)
   Genes: nel:NELON_04795

34. CTP aminohydrolase, EC 3.5.4.13
   H2O + CTP + H+ ⇌ NH3 + UTP  (cytosol)
   Genes: nel:NELON_06910

35. ATP:UDP phosphotransferase, EC 2.7.4.6
   ATP + UDP ⇌ ADP + UTP  (cytosol)
   Genes: nel:NELON_04795

36. CTP synthase, EC 6.3.4.2
   H2O + ATP + L-Glutamine + UTP → ADP + Phosphate + L-Glutamate + CTP + 2 H+  (cytosol)
   Genes: nel:NELON_06430 or hhm:BN341_18130

37. Utp:Ammonia Ligase (Adp-Forming), EC 6.3.4.2
   ATP + NH3 + UTP → ADP + Phosphate + CTP + 2 H+  (cytosol)
   Genes: nel:NELON_06430 or hhm:BN341_18130

38. ODCase, EC 4.1.1.23
   Orotidylic acid + H+ → CO2 + UMP  (cytosol)
   Genes: nel:NELON_07260

39. Deoxycytidine Triphosphate:Dna Deoxynucleotidyltransferase (Dna-Directed), EC 2.7.7.7
   PPi → dCTP  (cytosol)
   Genes: nel:NELON_03820 or wvi:Weevi_0757 or nel:NELON_04055 or nmj:NM96_10175 or nel:NELON_10790 or pur:AOC03_02380 or nel:NELON_03400 or dau:Daud_0562 or cts:Ctha_0031 or nel:NELON_03440 or nel:NELON_00045 or mthm:FZP57_07675 or mesp:C1M53_11155 or nel:NELON_10420 or ttk:TST_0380 or nel:NELON_00825

40. Deoxythymidine Triphosphate:Dna Deoxynucleotidyltransferase (Dna-Directed), EC 2.7.7.7
   PPi → TTP  (cytosol)
   Genes: nel:NELON_03820 or wvi:Weevi_0757 or nel:NELON_04055 or nmj:NM96_10175 or nel:NELON_10790 or pur:AOC03_02380 or nel:NELON_03400 or dau:Daud_0562 or cts:Ctha_0031 or nel:NELON_03440 or nel:NELON_00045 or mthm:FZP57_07675 or mesp:C1M53_11155 or nel:NELON_10420 or ttk:TST_0380 or nel:NELON_00825

41. P1,P4-Bis(5'-Uridyl)-Tetraphosphate Uridylohydrolase, EC 3.6.1.17
   UppppU + H2O → UTP + H+ + UMP  (cytosol)
   Genes: ttn:TTX_1445

42. Atp:2'-Deoxy-5-Hydroxymethylcytidine-5'-Diphosphate Phosphotransferase, EC 2.7.4.6
   2'-Deoxy-5-hydroxymethylcytidine-5'-diphosphate + ATP ⇌ 2'-Deoxy-5-hydroxymethylcytidine-5'-triphosphate + ADP  (cytosol)
   Genes: nel:NELON_04795

43. UTP:RNA uridylyltransferase, EC 2.7.7.48, 2.7.7.52, 2.7.7.6
   PPi → UTP  (cytosol)
   Genes: nel:NELON_01445 or coo:CCU_27490 or nel:NELON_01125 or nel:NELON_01130 or nel:NELON_08900

44. Ctp:Rna Cytidylyltransferase (Dna-Directed), EC 2.7.7.48, 2.7.7.6
   PPi → CTP  (cytosol)
   Genes: nel:NELON_01445 or coo:CCU_27490 or nel:NELON_01125 or nel:NELON_01130 or nel:NELON_08900

45. 5,6-Dihydrouracil:NAD+ oxidoreductase, EC 1.3.1.1
   Hydrouracil + NAD ⇌ NADH + H+ + Uracil  (cytosol)
   Genes: cpor:BED41_04860

46. 5,6-Dihydrothymine:NAD+ oxidoreductase, EC 1.3.1.1
   Dihydrothymine + NAD ⇌ Thymine + NADH + H+  (cytosol)
   Genes: cpor:BED41_04860

47. 5-Methylcytosine aminohydrolase, EC 3.5.4.1
   5-Methylcytosine + H2O + H+ ⇌ Thymine + NH3  (cytosol)
   Genes: nma:NMA1129

48. 3-Hydroxypropionate:Nadp+ Oxidoreductase, EC 1.1.1.-, 1.1.1.298
   Hydracrylic acid + NADP ⇌ 3-Oxopropanoate + NADPH + H+  (cytosol)
   Genes: nel:NELON_07200

49. Polyribonucleotide:Phosphate Uridylyltransferase, EC 2.7.7.8
   Phosphate → UDP  (cytosol)
   Genes: caqa:MICH65_0286 or nel:NELON_04540 or pmo:Pmob_0569

50. Polyribonucleotide:Phosphate Cytidylyltransferase, EC 2.7.7.8
   Phosphate → CDP  (cytosol)
   Genes: caqa:MICH65_0286 or nel:NELON_04540 or pmo:Pmob_0569

51. Cytidine-5'-Monophosphate Phosphoribohydrolase, EC 3.2.2.10
   H2O + CMP ⇌ Cytosine + alpha-D-Ribose 5-phosphate  (cytosol)
   Genes: ebt:EBL_c08290

52. Cytosine aminohydrolase, EC 3.5.4.1
   Cytosine + H2O + H+ → NH3 + Uracil  (cytosol)
   Genes: nma:NMA1129

Genes: nel:NELON_03940, nel:NELON_03950, nel:NELON_02575, haxi:HAALTHF_04080n, nmj:NM96_08635, ipo:Ilyop_2474, hjt:DVR14_15190, nel:NELON_05555, psim:KR76_26690, nel:NELON_08020, nel:NELON_06675, gct:GC56T3_0826, grc:GI584_21575, nel:NELON_09775, hip:CGSHiEE_04680, nel:NELON_05610, bih:BIP78_1623, pjd:Pjdr2_5940, nel:NELON_04775, nel:NELON_01675, barc:AOA65_0471, nel:NELON_07260, nel:NELON_09085, nel:NELON_03820, wvi:Weevi_0757, nel:NELON_04055, nmj:NM96_10175, nel:NELON_10790, pur:AOC03_02380, nel:NELON_03400, dau:Daud_0562, cts:Ctha_0031, nel:NELON_03440, nel:NELON_00045, mthm:FZP57_07675, mesp:C1M53_11155, nel:NELON_10420, ttk:TST_0380, nel:NELON_00825, nel:NELON_04100, ttn:TTX_1445, nel:NELON_06910, nel:NELON_08085, nel:NELON_03485, nel:NELON_04795, nel:NELON_01445, coo:CCU_27490, nel:NELON_01125, nel:NELON_01130, nel:NELON_08900, cpor:BED41_04860, nel:NELON_07200, caqa:MICH65_0286, nel:NELON_04540, pmo:Pmob_0569, nel:NELON_09840, nma:NMA1129, nel:NELON_06430, hhm:BN341_18130, nel:NELON_01175, nel:NELON_01180, nel:NELON_11470, dau:Daud_2046, ebt:EBL_c08290